Metabolic pathways - Brugia malayi (filaria) (part 6 of 6)
KEGG pathway bmy01100
Organism: Brugia malayi (filaria) (Eukaryotes > Animals > other Ecdysozoa > Nematodes)
Projected from a reference pathway through KEGG orthologs, so not all of it need apply to this organism.
Only part of this genome's gene assignments is listed here.

Further reactions
* 5alpha-Pregnane-3,20-dione <=> Progesterone. 5alpha-Pregnane-3,20-dione + NADP+ <=> Progesterone + NADPH + H+ (R02208, EC 1.3.1.22). Catalysed by 3-oxo-5-alpha-steroid 4-dehydrogenase 1: Bm3454.
* Arachidonate <=> Phosphatidylcholine. Phosphatidylcholine + H2O <=> 1-Acyl-sn-glycero-3-phosphocholine + Arachidonate (R01317, EC 3.1.1.4). Catalysed by secretory phospholipase A2: Bm14723; calcium-independent phospholipase A2: Bm6221.
* Nicotinamide-beta-riboside <=> Nicotinamide. Nicotinamide-beta-riboside + Orthophosphate <=> Nicotinamide + alpha-D-Ribose 1-phosphate (R02294, EC 2.4.2.1). Catalysed by purine-nucleoside phosphorylase: Bm4756.
* Nicotinamide-beta-riboside <=> Nicotinamide D-ribonucleotide. Nicotinamide D-ribonucleotide + H2O <=> Nicotinamide-beta-riboside + Orthophosphate (R02323, EC 3.1.3.5). Catalysed by 5'-nucleotidase: Bm16934, Bm7091.
* Nicotinamide D-ribonucleotide <=> NAD+. ATP + Nicotinamide D-ribonucleotide <=> Diphosphate + NAD+ (R00137, EC 2.7.7.1, 2.7.7.18). Catalysed by nicotinamide mononucleotide adenylyltransferase: Bm3639.
* Nicotinamide D-ribonucleotide <=> Nicotinamide. Nicotinamide D-ribonucleotide + Diphosphate <=> Nicotinamide + 5-Phospho-alpha-D-ribose 1-diphosphate (R01271, EC 2.4.2.12). Catalysed by nicotinamide phosphoribosyltransferase: Bm10484 (BM_BM10484).
* Bilirubin <=> Bilirubin beta-diglucuronide. 2 UDP-glucuronate + Bilirubin <=> 2 UDP + Bilirubin beta-diglucuronide (R02389, EC 2.4.1.17). Catalysed by glucuronosyltransferase: Bm17378.
* Cysteamine <=> Hypotaurine. Cysteamine + Oxygen <=> Hypotaurine (R02467, EC 1.13.11.19). Catalysed by cysteamine dioxygenase: Bm6707 (BM_BM6707).
* Deoxyuridine <=> dUMP. dUMP + H2O <=> Deoxyuridine + Orthophosphate (R02102, EC 3.1.3.5, 3.1.3.89). Catalysed by 5'-nucleotidase: Bm16934, Bm7091; 5'-deoxynucleotidase: Bm4114.
* Deoxyuridine <=> Uracil. Deoxyuridine + Orthophosphate <=> Uracil + 2-Deoxy-D-ribose 1-phosphate (R02484, EC 2.4.2.1). Catalysed by purine-nucleoside phosphorylase: Bm4756.
* Cinnamoyl-CoA <=> trans-Cinnamate. ATP + trans-Cinnamate + CoA <=> AMP + Diphosphate + Cinnamoyl-CoA (R02255, EC 6.2.1.12). Catalysed by 4-coumarate--CoA ligase: Bma-acs-12.
* Prostaglandin E2 <=> Prostaglandin H2. Prostaglandin H2 <=> Prostaglandin E2 (R02265, EC 5.3.99.3). Catalysed by microsomal prostaglandin-E synthase 2: Bma-pges-2 (BM_BM5344); cytosolic prostaglandin-E synthase: Bma-daf-41 (BM_BM7377).
* N-Trimethyl-2-aminoethylphosphonate <=> CMP-N-trimethyl-2-aminoethylphosphonate. CTP + N-Trimethyl-2-aminoethylphosphonate <=> Diphosphate + CMP-N-trimethyl-2-aminoethylphosphonate (R02590, EC 2.7.7.15). Catalysed by choline-phosphate cytidylyltransferase: Bma-pcyt-1.
* 2-Deoxy-D-ribose 1-phosphate <=> 2-Deoxy-D-ribose 5-phosphate (R02749, EC 5.4.2.7). Catalysed by phosphoglucomutase / phosphopentomutase: Bm6539.
* 2-Deoxy-D-ribose 5-phosphate <=> Deoxyribose. 2-Deoxy-D-ribose 5-phosphate + ADP <=> Deoxyribose + ATP (R02750, EC 2.7.1.15). Catalysed by ribokinase: Bm18203.
* P1,P4-Bis(5'-xanthosyl) tetraphosphate <=> XTP. P1,P4-Bis(5'-xanthosyl) tetraphosphate + H2O <=> XTP + Xanthosine 5'-phosphate (R02805, EC 3.6.1.17). Catalysed by bis(5'-nucleosidyl)-tetraphosphatase: Bma-ndx-4.
* XTP <=> Xanthosine 5'-phosphate. XTP + H2O <=> Xanthosine 5'-phosphate + Diphosphate (R02720, EC 3.6.1.66). Catalysed by XTP/dITP diphosphohydrolase: Bma-hap-1.
* Pantetheine <=> Pantetheine 4'-phosphate. ATP + Pantetheine <=> ADP + Pantetheine 4'-phosphate (R02971, EC 2.7.1.33). Catalysed by type II pantothenate kinase: Bm2143.
* Leukotriene B4 <=> Leukotriene A4. Leukotriene A4 + H2O <=> Leukotriene B4 (R03057, EC 3.3.2.6). Catalysed by leukotriene-A4 hydrolase: Bma-ltah-1.2 (BM_BM13802).
* 3-Mercaptolactate <=> Mercaptopyruvate. 3-Mercaptolactate + NAD+ <=> Mercaptopyruvate + NADH + H+ (R03104, EC 1.1.1.27). Catalysed by L-lactate dehydrogenase: Bma-ldh-1.
* 4-Trimethylammoniobutanal <=> 4-Trimethylammoniobutanoate. 4-Trimethylammoniobutanal + NAD+ + H2O <=> 4-Trimethylammoniobutanoate + NADH + H+ (R03283, EC 1.2.1.3, 1.2.1.47). Catalysed by aldehyde dehydrogenase (NAD+): Bm5599; aldehyde dehydrogenase family 9 member A1: Bma-alh-11.
* Procollagen 5-hydroxy-L-lysine <=> 5-(D-Galactosyloxy)-L-lysine-procollagen. UDP-alpha-D-galactose + Procollagen 5-hydroxy-L-lysine <=> UDP + 5-(D-Galactosyloxy)-L-lysine-procollagen (R03380, EC 2.4.1.50). Catalysed by collagen beta-1,O-galactosyltransferase: Bm3050 (BM_BM3050).
* Phylloquinone <=> Vitamin K1 epoxide. Phylloquinone + Oxidized dithiothreitol + H2O <=> Vitamin K1 epoxide + Dithiothreitol (R03511, EC 1.17.4.4). Catalysed by vitamin-K-epoxide reductase (warfarin-sensitive): Bm605 (BM_BM605).
* 2-Hydroxyglutarate <=> 2-Oxoglutarate. 2-Hydroxyglutarate + FAD <=> 2-Oxoglutarate + FADH2 (R03534, EC 1.1.99.2). Catalysed by 2-hydroxyglutarate dehydrogenase: Bm6576 (BM_BM6576).
* L-Selenocysteine <=> L-Alanine + Hydrogen selenide. L-Selenocysteine + Reduced acceptor <=> Hydrogen selenide + L-Alanine + Acceptor (R03599, EC 4.4.1.16). Catalysed by selenocysteine lyase: Bm3359 (BM_BM3359).
* Hydrogen selenide <=> Selenophosphoric acid. ATP + Hydrogen selenide + H2O <=> AMP + Selenophosphoric acid + Orthophosphate (R03595, EC 2.7.9.3). Catalysed by selenide, water dikinase: Bma-seld-1 (BM_BM6562).
* Selenophosphoric acid <=> L-Selenocysteinyl-tRNA(Sec). O-Phosphoseryl-tRNA(Sec) + Selenophosphoric acid + H2O <=> L-Selenocysteinyl-tRNA(Sec) + 2 Orthophosphate (R08224, EC 2.9.1.2). Catalysed by O-phospho-L-seryl-tRNASec:L-selenocysteinyl-tRNA synthase: Bma-secs-1 (BM_BM14816).
* Linoleate <=> Phosphatidylcholine. Phosphatidylcholine + H2O <=> 1-Acyl-sn-glycero-3-phosphocholine + Linoleate (R07064, EC 3.1.1.4). Catalysed by secretory phospholipase A2: Bm14723; calcium-independent phospholipase A2: Bm6221.
* Glutaminyl-tRNA <=> L-Glutamine. ATP + L-Glutamine + tRNA(Gln) <=> AMP + Diphosphate + Glutaminyl-tRNA (R03652, EC 6.1.1.18). Catalysed by glutaminyl-tRNA synthetase: Bma-qars-1 (BM_BM13816).
* 5,6-Dihydroxyindole <=> Indole-5,6-quinone. 2 5,6-Dihydroxyindole + Oxygen <=> 2 Indole-5,6-quinone + 2 H2O (R04884, EC 1.14.18.1). Catalysed by tyrosinase: Bm3483.
* Tryparedoxin <=> Tryparedoxin disulfide. 2'-Deoxyribonucleoside diphosphate + Tryparedoxin disulfide + H2O <=> Ribonucleoside diphosphate + Tryparedoxin (R08363, EC 1.17.4.1). Catalysed by ribonucleoside-diphosphate reductase subunit M1: Bma-rnr-1; ribonucleoside-diphosphate reductase subunit M2: Bma-rnr-2.
* Protein lysine <=> Protein N6-methyl-L-lysine. Protein lysine + S-Adenosyl-L-methionine <=> Protein N6-methyl-L-lysine + S-Adenosyl-L-homocysteine (R03875, EC 2.1.1.356, 2.1.1.360, 2.1.1.361, 2.1.1.60). Catalysed by [histone H3]-lysine79 N-trimethyltransferase: Bm9325 (BM_BM9325); [histone H4]-lysine20 N-methyltransferase SETD8: Bma-set-1 (BM_BM12185); [histone H3]-lysine27 N-trimethyltransferase EZH2: Bma-mes-2 (BM_BM5240); calmodulin-lysine N-methyltransferase: Bm18204 (BM_BM18204).
* Protein N6-methyl-L-lysine <=> Protein N6,N6-dimethyl-L-lysine. S-Adenosyl-L-methionine + Protein N6-methyl-L-lysine <=> S-Adenosyl-L-homocysteine + Protein N6,N6-dimethyl-L-lysine (R04866, EC 2.1.1.356, 2.1.1.360, 2.1.1.60). Catalysed by [histone H3]-lysine79 N-trimethyltransferase: Bm9325; [histone H3]-lysine27 N-trimethyltransferase EZH2: Bma-mes-2; calmodulin-lysine N-methyltransferase: Bm18204.
* Protein N6,N6-dimethyl-L-lysine <=> Protein N6,N6,N6-trimethyl-L-lysine. S-Adenosyl-L-methionine + Protein N6,N6-dimethyl-L-lysine <=> S-Adenosyl-L-homocysteine + Protein N6,N6,N6-trimethyl-L-lysine (R04867, EC 2.1.1.356, 2.1.1.360, 2.1.1.366, 2.1.1.60). Catalysed by [histone H3]-N6,N6-dimethyl-lysine9 N-methyltransferase: Bma-met-2 (BM_BM5216); [histone H3]-lysine79 N-trimethyltransferase: Bm9325; [histone H3]-lysine27 N-trimethyltransferase EZH2: Bma-mes-2; calmodulin-lysine N-methyltransferase: Bm18204.
* Glutaminyl-tRNA <=> L-Glutamyl-tRNA(Gln). Glutaminyl-tRNA + L-Glutamate + Orthophosphate + ADP <=> L-Glutamyl-tRNA(Gln) + L-Glutamine + ATP + H2O (R03905, EC 6.3.5.7). Catalysed by aspartyl-tRNA(Asn)/glutamyl-tRNA(Gln) amidotransferase subunit A: Bm13821 (BM_BM13821); aspartyl-tRNA(Asn)/glutamyl-tRNA(Gln) amidotransferase subunit B: Bm2668 (BM_BM2668); aspartyl-tRNA(Asn)/glutamyl-tRNA(Gln) amidotransferase subunit C: Bm6979 (BM_BM6979).
* 3-Hydroxyisovaleryl-CoA <=> 3-Methylcrotonyl-CoA. 3-Hydroxyisovaleryl-CoA <=> 3-Methylcrotonyl-CoA + H2O (R04137, EC 4.2.1.17). Catalysed by enoyl-CoA hydratase: Bm5593; enoyl-CoA hydratase / long-chain 3-hydroxyacyl-CoA dehydrogenase: Bm2467.
* 2-Acyl-1-alkyl-sn-glycero-3-phosphate <=> 1-Alkyl-2-acylglycerol. 2-Acyl-1-alkyl-sn-glycero-3-phosphate + H2O <=> 1-Alkyl-2-acylglycerol + Orthophosphate (R04162, EC 3.1.3.4). Catalysed by phospholipid phosphatase: Bma-plpp-1.1.
* Globoside <=> alpha-D-Galactosyl-(1->4)-beta-D-galactosyl-(1->4)-beta-D-glucosyl-(1<->1)-ceramide. alpha-D-Galactosyl-(1->4)-beta-D-galactosyl-(1->4)-beta-D-glucosyl-(1<->1)-ceramide + N-Acetyl-D-galactosamine <=> Globoside + H2O (R04184, EC 3.2.1.52). Catalysed by hexosaminidase: Bma-hex-1.
* (2S,3S)-3-Hydroxy-2-methylbutanoyl-CoA <=> 2-Methylacetoacetyl-CoA. (2S,3S)-3-Hydroxy-2-methylbutanoyl-CoA + NAD+ <=> 2-Methylacetoacetyl-CoA + NADH + H+ (R04203, EC 1.1.1.178, 1.1.1.35). Catalysed by 3-hydroxyacyl-CoA dehydrogenase: Bm1730; 3-hydroxyacyl-CoA dehydrogenase / 3-hydroxy-2-methylbutyryl-CoA dehydrogenase: Bma-ard-1.1 (BM_BM3137), Bma-ard-1.2 (BM_BM3231).
* (2S,3S)-3-Hydroxy-2-methylbutanoyl-CoA <=> 2-Methylbut-2-enoyl-CoA. (2S,3S)-3-Hydroxy-2-methylbutanoyl-CoA <=> 2-Methylbut-2-enoyl-CoA + H2O (R04204, EC 4.2.1.17). Catalysed by enoyl-CoA hydratase: Bm5593; enoyl-CoA hydratase / long-chain 3-hydroxyacyl-CoA dehydrogenase: Bm2467.
* 2-Methylbut-2-enoyl-CoA <=> (S)-2-Methylbutanoyl-CoA. (S)-2-Methylbutanoyl-CoA + Acceptor <=> 2-Methylbut-2-enoyl-CoA + Reduced acceptor (R03172, EC 1.3.8.7). Catalysed by acyl-CoA dehydrogenase: Bm2260, Bma-acdh-7.
* 2-Aminoethylphosphonate <=> CMP-2-aminoethylphosphonate. CTP + 2-Aminoethylphosphonate <=> Diphosphate + CMP-2-aminoethylphosphonate (R04247, EC 2.7.7.14). Catalysed by ethanolamine-phosphate cytidylyltransferase: Bma-pcyt-2.1.
* CMP-2-aminoethylphosphonate <=> Diacylglyceryl-2-aminoethylphosphonate. CMP-2-aminoethylphosphonate + 1,2-Diacyl-sn-glycerol <=> CMP + Diacylglyceryl-2-aminoethylphosphonate (R04920, EC 2.7.8.1). Catalysed by ethanolaminephosphotransferase: Bm4363.
* O-1-Alk-1-enyl-2-acyl-sn-glycero-3-phosphoethanolamine <=> 1-Alkenyl-2-acylglycerol. O-1-Alk-1-enyl-2-acyl-sn-glycero-3-phosphoethanolamine + CMP <=> 1-Alkenyl-2-acylglycerol + CDP-ethanolamine (R07384, EC 2.7.8.1). Catalysed by ethanolaminephosphotransferase: Bm4363.
* O-1-Alk-1-enyl-2-acyl-sn-glycero-3-phosphoethanolamine <=> 2-Acyl-1-(1-alkenyl)-sn-glycero-3-phosphate. O-1-Alk-1-enyl-2-acyl-sn-glycero-3-phosphoethanolamine + H2O <=> 2-Acyl-1-(1-alkenyl)-sn-glycero-3-phosphate + Ethanolamine (R07385, EC 3.1.4.4). Catalysed by phospholipase D1/2: Bma-pld-1; phospholipase D3/4: Bm3244, Bm5575.
* Phosphatidylinositol-3,4,5-trisphosphate <=> 1-Phosphatidyl-D-myo-inositol 4,5-bisphosphate. Phosphatidylinositol-3,4,5-trisphosphate + H2O <=> 1-Phosphatidyl-D-myo-inositol 4,5-bisphosphate + Orthophosphate (R04513, EC 3.1.3.67). Catalysed by phosphatidylinositol-3,4,5-trisphosphate 3-phosphatase and dual-specificity protein phosphatase PTEN: Bma-daf-18.
* Phosphatidylinositol-3,4,5-trisphosphate <=> 1-Phosphatidyl-D-myo-inositol 4,5-bisphosphate. ATP + 1-Phosphatidyl-D-myo-inositol 4,5-bisphosphate <=> ADP + Phosphatidylinositol-3,4,5-trisphosphate (R04545, EC 2.7.1.153). Catalysed by phosphatidylinositol-4,5-bisphosphate 3-kinase catalytic subunit alpha/beta/delta: Bma-age-1 (BM_BM1757).
* D-Galactosyl-N-acetyl-D-galactosaminyl-(N-acetylneuraminyl)-D-galactosyl-D-glucosylceramide <=> N-Acetyl-D-galactosaminyl-(N-acetylneuraminyl)-D-galactosyl-D-glucosylceramide. D-Galactosyl-N-acetyl-D-galactosaminyl-(N-acetylneuraminyl)-D-galactosyl-D-glucosylceramide + H2O <=> N-Acetyl-D-galactosaminyl-(N-acetylneuraminyl)-D-galactosyl-D-glucosylceramide + D-Galactose (R04633, EC 3.2.1.23). Catalysed by beta-galactosidase: Bm5835.
* N-Acetyl-D-galactosaminyl-(N-acetylneuraminyl)-D-galactosyl-D-glucosylceramide <=> GM3. N-Acetyl-D-galactosaminyl-(N-acetylneuraminyl)-D-galactosyl-D-glucosylceramide + H2O <=> GM3 + N-Acetyl-D-galactosamine (R04586, EC 3.2.1.52). Catalysed by hexosaminidase: Bma-hex-1.
* 5-Hydroxyindoleacetaldehyde <=> 5-Hydroxyindoleacetate. 5-Hydroxyindoleacetaldehyde + NAD+ + H2O <=> 5-Hydroxyindoleacetate + H+ + NADH (R04903, EC 1.2.1.3). Catalysed by aldehyde dehydrogenase (NAD+): Bm5599; aldehyde dehydrogenase family 9 member A1: Bma-alh-11.
* 5-Hydroxykynurenamine <=> 5-Hydroxykynurenine. 5-Hydroxykynurenamine + CO2 <=> 5-Hydroxykynurenine (R04909, EC 4.1.1.28). Catalysed by aromatic-L-amino-acid/L-tryptophan decarboxylase: Bma-basl-1.
* Se-Methyl-L-selenocysteine <=> Methaneselenol. Se-Methyl-L-selenocysteine + H2O <=> Pyruvate + Ammonia + Methaneselenol (R09366, EC 4.4.1.1, 4.4.1.13). Catalysed by kynurenine---oxoglutarate transaminase / cysteine-S-conjugate beta-lyase / glutamine---phenylpyruvate transaminase: Bm5187; cystathionine gamma-lyase: Bm7629.
* L-Selenocystathionine <=> Selenohomocysteine. L-Selenocystathionine + H2O <=> Selenohomocysteine + Ammonia + Pyruvate (R04941, EC 4.4.1.13). Catalysed by kynurenine---oxoglutarate transaminase / cysteine-S-conjugate beta-lyase / glutamine---phenylpyruvate transaminase: Bm5187.
* L-Selenomethionine <=> Methaneselenol. L-Selenomethionine + H2O <=> Methaneselenol + Ammonia + 2-Oxobutanoate (R04770, EC 4.4.1.1). Catalysed by cystathionine gamma-lyase: Bm7629.
* L-Selenomethionine <=> Selenomethionyl-tRNA(Met). ATP + L-Selenomethionine + tRNA(Met) <=> AMP + Diphosphate + Selenomethionyl-tRNA(Met) (R04773, EC 6.1.1.10). Catalysed by methionyl-tRNA synthetase: Bma-mars-1 (BM_BM4545), Bm7240 (BM_BM7240).
* D-Urobilinogen <=> Bilirubin beta-diglucuronide. Bilirubin beta-diglucuronide + 2 H2O + 3 Reduced acceptor <=> D-Urobilinogen + 2 D-Glucuronate + 3 Acceptor (R04979, EC 3.2.1.31). Catalysed by beta-glucuronidase: Bm7253.
* GA1 <=> GA2. GA1 + H2O <=> GA2 + D-Galactose (R05112, EC 3.2.1.23). Catalysed by beta-galactosidase: Bm5835.
* GA2 <=> Lactosylceramide. GA2 + H2O <=> Lactosylceramide + N-Acetyl-D-galactosamine (R03492, EC 3.2.1.52). Catalysed by hexosaminidase: Bma-hex-1.
* trans-3-Chloroacrylic acid <=> trans-3-Chloroallyl aldehyde. trans-3-Chloroallyl aldehyde + H2O <=> trans-3-Chloroacrylic acid + 2 H+ (R05237, EC 1.2.1.3). Catalysed by aldehyde dehydrogenase (NAD+): Bm5599.
* trans-3-Chloroallyl aldehyde <=> trans-3-Chloro-2-propene-1-ol. trans-3-Chloro-2-propene-1-ol + NAD+ <=> trans-3-Chloroallyl aldehyde + NADH + H+ (R05233, EC 1.1.1.1). Catalysed by S-(hydroxymethyl)glutathione dehydrogenase / alcohol dehydrogenase: Bm4674.
* cis-3-Chloroacrylic acid <=> cis-3-Chloroallyl aldehyde. cis-3-Chloroallyl aldehyde + H2O <=> cis-3-Chloroacrylic acid + 2 H+ (R05238, EC 1.2.1.3). Catalysed by aldehyde dehydrogenase (NAD+): Bm5599.
* cis-3-Chloroallyl aldehyde <=> cis-3-Chloro-2-propene-1-ol. cis-3-Chloro-2-propene-1-ol + NAD+ <=> cis-3-Chloroallyl aldehyde + NADH + H+ (R05234, EC 1.1.1.1). Catalysed by S-(hydroxymethyl)glutathione dehydrogenase / alcohol dehydrogenase: Bm4674.
* Chloroacetic acid <=> Chloroacetaldehyde. Chloroacetaldehyde + NAD+ + H2O <=> Chloroacetic acid + NADH + H+ (R05286, EC 1.2.1.3). Catalysed by aldehyde dehydrogenase (NAD+): Bm5599.
* Forssman antigen <=> Globoside. H2O + Forssman antigen <=> N-Acetyl-D-galactosamine + Globoside (R05966, EC 3.2.1.49). Catalysed by alpha-N-acetylgalactosaminidase: Bma-gana-1 (BM_BM5269).
* 1-(1-Alkenyl)-sn-glycero-3-phosphoethanolamine <=> O-1-Alk-1-enyl-2-acyl-sn-glycero-3-phosphoethanolamine. O-1-Alk-1-enyl-2-acyl-sn-glycero-3-phosphoethanolamine + H2O <=> 1-(1-Alkenyl)-sn-glycero-3-phosphoethanolamine + Carboxylate (R07379, EC 3.1.1.4). Catalysed by secretory phospholipase A2: Bm14723; calcium-independent phospholipase A2: Bm6221.
* 1-(1-Alkenyl)-sn-glycero-3-phosphoethanolamine <=> 1-(1-Alkenyl)-sn-glycerol. 1-(1-Alkenyl)-sn-glycero-3-phosphoethanolamine + H2O <=> 1-(1-Alkenyl)-sn-glycerol + Ethanolamine phosphate (R07380, EC 3.1.4.-). Catalysed by ectonucleotide pyrophosphatase/phosphodiesterase family member 6: Bm5521 (BM_BM5521).
* N-Acetyl-D-galactosamine <=> N-Acetyl-alpha-D-galactosamine 1-phosphate. N-Acetyl-D-galactosamine + ATP <=> N-Acetyl-alpha-D-galactosamine 1-phosphate + ADP (R08967, EC 2.7.1.157). Catalysed by N-acetylgalactosamine kinase: Bm12010 (BM_BM12010).
* Phosphatidylinositol-3,4,5-trisphosphate <=> 1-Phosphatidyl-1D-myo-inositol 3,4-bisphosphate. Phosphatidylinositol-3,4,5-trisphosphate + H2O <=> 1-Phosphatidyl-1D-myo-inositol 3,4-bisphosphate + Orthophosphate (R09827, EC 3.1.3.36). Catalysed by inositol polyphosphate 5-phosphatase INPP5B/F: Bma-ocrl-1.1; synaptojanin: Bma-unc-26.
* Leukotriene C4 <=> Leukotriene D4. Leukotriene C4 + H2O <=> Leukotriene D4 + L-Glutamate (R09875, EC 3.4.19.14). Catalysed by gamma-glutamyltranspeptidase / glutathione hydrolase / leukotriene-C4 hydrolase: Bm4651, Bm5505.
* 2,3-Epoxymenaquinone <=> Menaquinone. 2,3-Epoxymenaquinone + Dithiothreitol <=> Menaquinone + Oxidized dithiothreitol + H2O (R09992, EC 1.17.4.4). Catalysed by vitamin-K-epoxide reductase (warfarin-sensitive): Bm605.
* Very-long-chain (3R)-3-hydroxyacyl-CoA <=> Very-long-chain 3-oxoacyl-CoA. Very-long-chain (3R)-3-hydroxyacyl-CoA + NADP+ <=> Very-long-chain 3-oxoacyl-CoA + NADPH + H+ (R10826, EC 1.1.1.330). Catalysed by 17beta-estradiol 17-dehydrogenase / very-long-chain 3-oxoacyl-CoA reductase: Bm18110, Bm2004.
* Very-long-chain (3R)-3-hydroxyacyl-CoA <=> Very-long-chain trans-2,3-dehydroacyl-CoA. Very-long-chain (3R)-3-hydroxyacyl-CoA <=> Very-long-chain trans-2,3-dehydroacyl-CoA + H2O (R10827, EC 4.2.1.134). Catalysed by very-long-chain (3R)-3-hydroxyacyl-CoA dehydratase: Bm16897 (BM_BM16897), Bma-hpo-8 (BM_BM5803).
* 1-Phosphatidyl-1D-myo-inositol 3,5-bisphosphate <=> 1-Phosphatidyl-1D-myo-inositol 5-phosphate. 1-Phosphatidyl-1D-myo-inositol 3,5-bisphosphate + H2O <=> 1-Phosphatidyl-1D-myo-inositol 5-phosphate + Orthophosphate (R10928, EC 3.1.3.95). Catalysed by myotubularin-related protein 1/2: Bma-mtm-1 (BM_BM7278); myotubularin-related protein 3/4: Bma-mtm-3 (BM_BM5974); myotubularin-related protein 6/7/8: Bma-mtm-6 (BM_BM4280).
* 1-Phosphatidyl-1D-myo-inositol 5-phosphate <=> 1-Phosphatidyl-D-myo-inositol 4,5-bisphosphate. ATP + 1-Phosphatidyl-1D-myo-inositol 5-phosphate <=> ADP + 1-Phosphatidyl-D-myo-inositol 4,5-bisphosphate (R05803, EC 2.7.1.149). Catalysed by 1-phosphatidylinositol-5-phosphate 4-kinase: Bma-ppk-2 (BM_BM6682).
* (S)-2-Aminobutanoate <=> 2-Oxobutanoate. (S)-2-Aminobutanoate + 2-Oxoglutarate <=> 2-Oxobutanoate + L-Glutamate (R10991, EC 2.6.1.42). Catalysed by branched-chain amino acid aminotransferase: Bma-bcat-1.
* (S)-2-Aminobutanoate <=> gamma-L-Glutamyl-L-2-aminobutyrate. ATP + L-Glutamate + (S)-2-Aminobutanoate <=> ADP + Orthophosphate + gamma-L-Glutamyl-L-2-aminobutyrate (R10993, EC 6.3.2.2). Catalysed by glutamate---cysteine ligase catalytic subunit: Bma-gcs-1; glutamate---cysteine ligase regulatory subunit: Bm3077.
* gamma-L-Glutamyl-L-2-aminobutyrate <=> Ophthalmate. ATP + gamma-L-Glutamyl-L-2-aminobutyrate + Glycine <=> ADP + Orthophosphate + Ophthalmate (R10994, EC 6.3.2.3). Catalysed by glutathione synthase: Bma-gss-1.
* 1-Phosphatidyl-1D-myo-inositol 3,5-bisphosphate <=> 1-Phosphatidyl-1D-myo-inositol 3-phosphate. 1-Phosphatidyl-1D-myo-inositol 3,5-bisphosphate + H2O <=> 1-Phosphatidyl-1D-myo-inositol 3-phosphate + Orthophosphate (R12124, EC 3.1.3.-). Catalysed by phosphatidylinositol 3,5-bisphosphate 5-phosphatase: Bm2556 (BM_BM2556).
* Dolichol <=> Dolichyl phosphate. CTP + Dolichol <=> CDP + Dolichyl phosphate (R01018, EC 2.7.1.108). Catalysed by dolichol kinase: Bm6885 (BM_BM6885).
* C22966 <=> C22967. C22966 + H2O <=> C22967 + Unsaturated fatty acid (R13395, EC 3.1.1.-). Catalysed by post-GPI attachment to proteins factor 3: Bm5161.
* Acyl-[acyl-carrier protein] + Malonyl-[acyl-carrier protein] <=> 3-Oxoacyl-[acyl-carrier protein] + CO2 + Acyl-carrier protein (R02768, EC 2.3.1.179). Catalysed by 3-oxoacyl-[acyl-carrier-protein] synthase II: Bm13845.

Other genes on the map
* Bma-isp-1.1 (BM_BM10802): ubiquinol-cytochrome c reductase iron-sulfur subunit [K00411; EC 7.1.1.8]
* Bma-isp-1.2 (BM_BM4033): ubiquinol-cytochrome c reductase iron-sulfur subunit [K00411; EC 7.1.1.8]
* cytochrome b (CYTB): K00412 ubiquinol-cytochrome c reductase cytochrome b subunit [K00412]
* CYTB (KEF88_p08): ubiquinol-cytochrome c reductase cytochrome b subunit [K00412]
* Bma-cyc-1 (BM_BM14012): ubiquinol-cytochrome c reductase cytochrome c1 subunit [K00413]
* Bm5980 (BM_BM5980): Uncharacterized protein [K00415]
* Bm6047 (BM_BM6047): ubiquinol-cytochrome c reductase subunit 6 [K00416]
* Bm4125 (BM_BM4125): ubiquinol-cytochrome c reductase subunit 8 [K00418]
* Bm1061 (BM_BM1061): ubiquinol-cytochrome c reductase subunit 9 [K00419]
* Bm17392 (BM_BM17392): ubiquinol-cytochrome c reductase subunit 10 [K00420]
* Bm6090 (BM_BM6090): stearoyl-CoA desaturase (Delta-9 desaturase) [K00507; EC 1.14.19.1]
* Bm9115 (BM_BM9115): stearoyl-CoA desaturase (Delta-9 desaturase) [K00507; EC 1.14.19.1]
* Bma-hse-5 (BM_BM1737): heparosan-N-sulfate-glucuronate 5-epimerase [K01793; EC 5.1.3.17]
* Bma-asb-1 (BM_BM3150): F-type H+-transporting ATPase subunit b [K02127]
* Bm7164 (BM_BM7164): F-type H+-transporting ATPase subunit c [K02128]
* Bm9071 (BM_BM9071): F-type H+-transporting ATPase subunit e [K02129]
* Bm5403 (BM_BM5403): F-type H+-transporting ATPase subunit f [K02130]
* Bma-atp-4 (BM_BM14786): F-type H+-transporting ATPase subunit 6 [K02131]
* Bm13837 (BM_BM13837): F-type H+-transporting ATPase subunit alpha [K02132]
* Bma-atp-2 (BM_BM13835): F-type H+-transporting ATPase subunit beta [K02133; EC 7.1.2.2]
* Bm13903 (BM_BM13903): F-type H+-transporting ATPase subunit delta [K02134]
* Bm3758 (BM_BM3758): F-type H+-transporting ATPase subunit epsilon [K02135]
* Bm13860 (BM_BM13860): F-type H+-transporting ATPase subunit gamma [K02136]
* Bma-atp-3 (BM_BM13885): F-type H+-transporting ATPase subunit O [K02137]
* Bm4859 (BM_BM4859): F-type H+-transporting ATPase subunit g [K02140]
* Bma-vha-15 (BM_BM5791): Uncharacterized protein [K02144]
* Bma-vha-16 (BM_BM14003): Uncharacterized protein [K02146]
* Bm13836 (BM_BM13836): vacuolar ATP synthase subunit B, putative [K02147]
* Bma-vha-11 (BM_BM13998): Uncharacterized protein [K02148]
* Bm8670 (BM_BM8670): Uncharacterized protein [K02148]
* Bma-vha-14 (BM_BM13883): vacuolar ATP synthase subunit D, putative [K02149]
* Bma-vha-8 (BM_BM13886): Uncharacterized protein [K02150]
* Bma-vha-9 (BM_BM14064): Vacuolar ATP synthase subunit F, putative [K02151]
* Bma-vha-10 (BM_BM13908): vacuolar ATP synthase subunit G, putative [K02152]
* Bma-vha-17 (BM_BM4220): V-type H+-transporting ATPase subunit e [K02153]
* Bma-vha-6 (BM_BM10100): Uncharacterized protein [K02154]
* Bma-unc-32 (BM_BM13938): Uncharacterized protein [K02154]
* Bma-vha-5 (BM_BM3851): Uncharacterized protein [K02154]
* Bma-vha-1 (BM_BM5332): Uncharacterized protein [K02155]
* Bm6434 (BM_BM6434): Uncharacterized protein [K02155]
* cytochrome c oxidase subunit I (COX1): K02256 cytochrome c oxidase subunit 1 [K02256; EC 7.1.1.9]
* COX1 (KEF88_p10): cytochrome c oxidase subunit 1 [K02256; EC 7.1.1.9]
* Bma-sqv-1 (BM_BM4706): cytochrome c oxidase assembly protein subunit 11 [K02258]
* Bma-cox-17 (BM_BM3976): cytochrome c oxidase assembly protein subunit 17 [K02260]
* cytochrome c oxidase subunit II (COX2): K02261 cytochrome c oxidase subunit 2 [K02261]
* COX2 (KEF88_p03): cytochrome c oxidase subunit 2 [K02261]
* cytochrome c oxidase subunit III (COX3): K02262 cytochrome c oxidase subunit 3 [K02262]
* COX3 (KEF88_p07): cytochrome c oxidase subunit 3 [K02262]
* Bma-cox-4 (BM_BM6252): cytochrome c oxidase subunit 4 [K02263]
* Bma-cox-5A (BM_BM6383): cytochrome c oxidase subunit 5a [K02264]
* Bma-cox-5B (BM_BM3620): cytochrome c oxidase subunit 5b [K02265]
* Bma-cox-6A (BM_BM4366): cytochrome c oxidase subunit 6a [K02266]
* Bma-cox-6B (BM_BM7068): cytochrome c oxidase subunit 6b [K02267]
* Bma-vha-4 (BM_BM13683): Uncharacterized protein [K03661]
* Bma-nduf-5 (BM_BM6798): NADH dehydrogenase (ubiquinone) Fe-S protein 5 [K03938]
* Bma-nduf-6 (BM_BM3518): NADH dehydrogenase (ubiquinone) Fe-S protein 6 [K03939]
* Bm3728 (BM_BM3728): NADH dehydrogenase (ubiquinone) 1 alpha subcomplex subunit 1 [K03945]
* Bm6962 (BM_BM6962): NADH dehydrogenase (ubiquinone) 1 alpha subcomplex subunit 2 [K03946]
* Bm2529 (BM_BM2529): NADH dehydrogenase (ubiquinone) 1 alpha subcomplex subunit 5 [K03949]
* Bm4126 (BM_BM4126): NADH dehydrogenase (ubiquinone) 1 alpha subcomplex subunit 7 [K03951]
* Bm6811 (BM_BM6811): NADH dehydrogenase (ubiquinone) 1 alpha subcomplex subunit 8 [K03952]
* Bm6766 (BM_BM6766): NADH dehydrogenase (ubiquinone) 1 alpha subcomplex subunit 9 [K03953]
* Bma-nuo-4 (BM_BM4816): NADH dehydrogenase (ubiquinone) 1 alpha subcomplex subunit 10 [K03954]
* Bm14732 (BM_BM14732): NADH dehydrogenase (ubiquinone) 1 alpha/beta subcomplex 1, acyl-carrier protein [K03955]
* Bm3894 (BM_BM3894): NADH dehydrogenase (ubiquinone) 1 alpha/beta subcomplex 1, acyl-carrier protein [K03955]
* Bm2304 (BM_BM2304): NADH dehydrogenase (ubiquinone) 1 beta subcomplex subunit 3 [K03959]
* Bma-nuo-6 (BM_BM6093): NADH dehydrogenase (ubiquinone) 1 beta subcomplex subunit 4 [K03960]
* Bm2385 (BM_BM2385): NADH dehydrogenase (ubiquinone) 1 beta subcomplex subunit 5 [K03961]
* Bm7553 (BM_BM7553): NADH dehydrogenase (ubiquinone) 1 beta subcomplex subunit 6 [K03962]
* Bm3044 (BM_BM3044): NADH dehydrogenase (ubiquinone) 1 beta subcomplex subunit 7 [K03963]
* Bm6724 (BM_BM6724): NADH dehydrogenase (ubiquinone) 1 beta subcomplex subunit 8 [K03964]
* Bm2237 (BM_BM2237): NADH dehydrogenase (ubiquinone) 1 beta subcomplex subunit 9 [K03965]
* Bm4587 (BM_BM4587): NADH dehydrogenase (ubiquinone) 1 beta subcomplex subunit 10 [K03966]
* Bm7067 (BM_BM7067): NADH dehydrogenase (ubiquinone) 1 subunit C2 [K03968]
* Bma-hpo-3 (BM_BM3795): glycosylphosphatidylinositol anchor attachment 1 (GPAA1)-like [K05289]
* Bma-hpo-4 (BM_BM13834): GPI-anchor transamidase, putative [K05290]
* Bma-hpo-5 (BM_BM5798): Uncharacterized protein [K05291]
* Bm3419 (BM_BM3419): GPI transamidase component PIG-T precursor, putative [K05292]
* Bm5915 (BM_BM5915): GPI transamidase subunit PIG-U family protein [K05293]
* Bma-cyc-2.2 (BM_BM14069): cytochrome c [K08738]
* Bm4032 (BM_BM4032): NADH dehydrogenase (ubiquinone) 1 beta subcomplex subunit 11 [K11351]
* Bm7199 (BM_BM7199): NADH dehydrogenase (ubiquinone) 1 alpha subcomplex subunit 12 [K11352]
* Bm2552 (BM_BM2552): NADH dehydrogenase (ubiquinone) 1 alpha subcomplex subunit 13 [K11353]
* Bma-tdc-1 (BM_BM4724): tyrosine decarboxylase [K22329; EC 4.1.1.25]

Modules complete in this genome
* GABA (gamma-Aminobutyrate) shunt (M00027)
* Adenine ribonucleotide biosynthesis, IMP => ADP,ATP (M00049)
* Pyrimidine ribonucleotide biosynthesis, UMP => UDP/UTP,CDP/CTP (M00052)
* Deoxyribonucleotide biosynthesis, ADP/GDP/CDP/UDP => dATP/dGTP/dCTP/dUTP (M00053)
* beta-Oxidation, acyl-CoA synthesis (M00086)
* NADH:ubiquinone oxidoreductase, mitochondria (M00142)
* Glycosaminoglycan biosynthesis, linkage tetrasaccharide (M00057)
* Cysteine biosynthesis, homocysteine + serine => cysteine (M00338)
* Succinate dehydrogenase (ubiquinone) (M00148)
* Citrate cycle, first carbon oxidation, oxaloacetate => 2-oxoglutarate (M00010)
* Citrate cycle, second carbon oxidation, 2-oxoglutarate => oxaloacetate (M00011)
* Glycolysis, core module involving three-carbon compounds (M00002)
* Gluconeogenesis, oxaloacetate => fructose-6P (M00003)
* PRPP biosynthesis, ribose-5P => PRPP (M00005)
* Pentose phosphate pathway, oxidative phase, glucose-6P => ribulose-5P (M00006)
* Glutathione biosynthesis, glutamate => glutathione (M00118)
* Fatty acid elongation in endoplasmic reticulum (M00415)
* Pentose phosphate pathway, non-oxidative phase, fructose-6P => ribose-5P (M00007)
* Citrate cycle (TCA cycle, Krebs cycle) (M00009)
* Coenzyme A biosynthesis, pantothenate => CoA (M00120)
* Sphingosine biosynthesis (M00099)
* Cytochrome bc1 complex respiratory unit (M00151)
* UDP-Glc biosynthesis, Glc => UDP-Glc (M00549)
* N-glycosylation by oligosaccharyltransferase (M00072)
* N-glycan precursor trimming (M00073)
* Fatty acid biosynthesis, initiation (M00082)
* Fatty acid biosynthesis, elongation (M00083)
* Fatty acid elongation in mitochondria (M00085)
* beta-Oxidation (M00087)
* Triacylglycerol biosynthesis (M00089)
* Phosphatidylethanolamine (PE) biosynthesis, ethanolamine => PE (M00092)
* Ceramide biosynthesis (M00094)
* Tetrahydrobiopterin biosynthesis, GTP => BH4 (M00842)
* Glycogen degradation, glycogen => glucose-6P (M00855)
* Glycogen biosynthesis, glucose-1P => glycogen/starch (M00854)
* Lipoic acid biosynthesis, eukaryotes, octanoyl-ACP => dihydrolipoyl-H (M00882)
* Lipoic acid biosynthesis, animals and bacteria, octanoyl-ACP => dihydrolipoyl-H => dihydrolipoyl-E2 (M00883)
* UDP-GlcNAc biosynthesis, eukaryotes, Fru-6P => UDP-GlcNAc (M00892)
* Proline degradation, proline => glutamate (M00970)
* GDP-L-Fuc biosynthesis, GDP-Man => GDP-L-Fuc (M01016)
* UDP-GlcNAc biosynthesis, GlcNAc => UDP-GlcNAc (M01003)

Related pathways
* Glycolysis / Gluconeogenesis; Citrate cycle (TCA cycle); Pentose phosphate pathway; Pentose and glucuronate interconversions; Fructose and mannose metabolism; Galactose metabolism; Ascorbate and aldarate metabolism; Fatty acid biosynthesis; Fatty acid elongation; Fatty acid degradation; Steroid biosynthesis; Ubiquinone and other terpenoid-quinone biosynthesis; Oxidative phosphorylation; Arginine biosynthesis; Purine metabolism; Pyrimidine metabolism; Alanine, aspartate and glutamate metabolism; Glycine, serine and threonine metabolism; Cysteine and methionine metabolism; Valine, leucine and isoleucine degradation; Valine, leucine and isoleucine biosynthesis; Lysine degradation; Arginine and proline metabolism; Histidine metabolism; Tyrosine metabolism; Phenylalanine metabolism; Tryptophan metabolism; Phenylalanine, tyrosine and tryptophan biosynthesis; beta-Alanine metabolism; Taurine and hypotaurine metabolism; Phosphonate and phosphinate metabolism; Selenocompound metabolism; D-Amino acid metabolism; Glutathione metabolism; Starch and sucrose metabolism; N-Glycan biosynthesis; Other glycan degradation; Mucin type O-glycan biosynthesis; Various types of N-glycan biosynthesis; Other types of O-glycan biosynthesis; Mannose type O-glycan biosynthesis; Amino sugar and nucleotide sugar metabolism; Glycosaminoglycan degradation; Glycosaminoglycan biosynthesis - chondroitin sulfate / dermatan sulfate; Glycosaminoglycan biosynthesis - heparan sulfate / heparin; Glycerolipid metabolism; Inositol phosphate metabolism; Glycosylphosphatidylinositol (GPI)-anchor biosynthesis; Glycerophospholipid metabolism; Ether lipid metabolism; Arachidonic acid metabolism; alpha-Linolenic acid metabolism; Sphingolipid metabolism; Glycosphingolipid biosynthesis - globo and isoglobo series; Glycosphingolipid biosynthesis - ganglio series; Pyruvate metabolism; Glyoxylate and dicarboxylate metabolism; Propanoate metabolism; Butanoate metabolism; One carbon pool by folate; Thiamine metabolism; Riboflavin metabolism; Vitamin B6 metabolism; Nicotinate and nicotinamide metabolism; Pantothenate and CoA biosynthesis; Biotin metabolism; Lipoic acid metabolism; Folate biosynthesis; Retinol metabolism; Porphyrin metabolism; Terpenoid backbone biosynthesis; Nitrogen metabolism; Sulfur metabolism; Metabolism of xenobiotics by cytochrome P450; Drug metabolism - cytochrome P450; Drug metabolism - other enzymes; Biosynthesis of unsaturated fatty acids
